yh2_transposed_filled_constrained (YahyaFarooqi/AntiGEM): Citric Acid Cycle
Organism: Bacillus subtilis subsp. subtilis str. 168
5 reactions and 10 genes.
The model file names no subsystems; reactions are grouped by the subsystem or pathway that their identifiers have in BiGG, VMH, KEGG or MetaCyc, so a group may be only a fragment of its pathway.

reaction | equation | compartment | EC | gene rule | PMID
2-Oxogluterate dehydrogenase | 2-Oxoglutarate + CoA + NAD+ => CO2 + NADH + Succinyl-CoA | cytosol | 1.2.1.52, 2.3.1.61, 1.8.1.4, 1.2.4.2 | odhA [BSU19370] and odhB [BSU19360] and pdhD [BSU14610] | -
Succinyl-CoA synthetase (ADP-forming) | ATP + CoA + Succinate <=> ADP + Phosphate + Succinyl-CoA | cytosol | 6.2.1.5 | sucC [BSU16090] and sucD [BSU16100] | -
Succinate dehydrogenase | FAD + Succinate <=> FADH2 + Fumarate | cytosol | 1.3.5.1 | sdhC [BSU28450] and sdhA [BSU28440] and sdhB [BSU28430] | -
Fumarase | Fumarate + H2O <=> L-Malate | cytosol | 4.2.1.2 | fumC [BSU33040] | -
Malate dehydrogenase | L-Malate + NAD+ <=> H+ + NADH + Oxaloacetate | cytosol | 1.1.1.37, 1.1.1.299 | mdh [BSU29120] | -